One subsystem of reduced_model_S7 (LewisLabUCSD/iCHO3K), a genome-scale metabolic model of an organism or community that the file does not name: 117 reactions and 35 genes.

reaction | equation | compartment | EC | gene rule | PMID
acetyl-coa transport | acetyl-coa [cytosol] <=> acetyl-coa [endoplasmic reticulum] | several | - | Slc33a1 | -
S-Adenosyl-L-homocysteine intracellular diffusion | s-adenosyl-l-homocysteine [cytosol] <=> s-adenosyl-l-homocysteine [endoplasmic reticulum] | several | - | - | -
S-Adenosyl-L-methionine intracellular diffusion | s-adenosyl-l-methionine [cytosol] <=> s-adenosyl-l-methionine [endoplasmic reticulum] | several | - | - | -
fatty acyl-CoA transport via diffusion | c20:4-coa [cytosol] <=> c20:4-coa [endoplasmic reticulum] | several | - | Slc27a1 or Slc27a4 or Cd36 | -
AMP/ATP transporter, endoplasmic reticulum | atp c10h12n5o13p3 [cytosol] + amp c10h12n5o7p [endoplasmic reticulum] <=> amp c10h12n5o7p [cytosol] + atp c10h12n5o13p3 [endoplasmic reticulum] | several | - | - | -
carbamoyl phosphate transport, endoplasmic reticulum | diphosphate [cytosol] + phosphate [cytosol] + carbamoyl phosphate [cytosol] <=> carbamoyl phosphate [endoplasmic reticulum] + phosphate [endoplasmic reticulum] + diphosphate [endoplasmic reticulum] | several | - | - | -
ceramide transport protein | d-glucosyl-n-acylsphingosine [cytosol] <=> d-glucosyl-n-acylsphingosine [endoplasmic reticulum] | several | - | Cert1 | -
choline intracellular transport | choline c5h14no [endoplasmic reticulum] <=> choline c5h14no [cytosol] | several | - | - | -
transport of cholesterol into the cytosol | chsterol c [endoplasmic reticulum] <=> chsterol c [cytosol] | several | - | Stard3 | -
CO2 endoplasmic reticular transport via diffusion | co2 [cytosol] <=> co2 [endoplasmic reticulum] | several | - | - | -
fatty acyl-CoA transport via diffusion | cervonyl coenzyme a [endoplasmic reticulum] <=> cervonyl coenzyme a [cytosol] | several | - | - | -
diacylglycerol ER export | Diacylglycerol [endoplasmic reticulum] => Diacylglycerol [cytosol] | several | - | - | -
fatty acyl-CoA transport via diffusion | docosa-4,7,10,13,16-pentaenoyl coenzyme a [cytosol] <=> docosa-4,7,10,13,16-pentaenoyl coenzyme a [endoplasmic reticulum] | several | - | - | -
Carnitine O-Acetyltransferase | docosa-4,7,10,13,16-pentaenoyl coenzyme a + l-carnitine <=> CoA + Docosa-4,7,10,13,16-pentaenoyl carnitine | endoplasmic reticulum | - | Crat | -
Carnitine O-Acetyltransferase | adrenyl coenzyme a + l-carnitine <=> CoA + Docosa-4,7,10,13,16-pentaenoyl carnitine | endoplasmic reticulum | - | Crat | -
Dehydroepiandrosterone transport | dehydroepiandrosterone [endoplasmic reticulum] <=> dehydroepiandrosterone [cytosol] | several | - | - | -
EDRxns035 | (5z,9e,14z)-(8xi,11r,12s)-11,12-epoxy-8-hydroxyicosa-5,9,14-trienoate [endoplasmic reticulum] <=> (5z,9e,14z)-(8xi,11r,12s)-11,12-epoxy-8-hydroxyicosa-5,9,14-trienoate [extracellular space] | several | - | Slc27a1 | -
glucuronidated compound transport | 17beta-estradiol 3-glucosiduronic acid [cytosol] <=> 17beta-estradiol 3-glucosiduronic acid [endoplasmic reticulum] | several | - | - | -
FOR transporter, endoplasmic reticulum | formate [cytosol] <=> formate [endoplasmic reticulum] | several | - | - | -
glucose 6-phosphate, inorganic phosphate antiport, endoplasmic reticular transport | phosphate [endoplasmic reticulum] + d-glucose 6-phosphate [cytosol] <=> phosphate [cytosol] + d-glucose 6-phosphate [endoplasmic reticulum] | several | - | Slc37a1 or Slc37a4 or Slc37a2 | -
glucose 6-phosphate endoplasmic reticular transport via diffusion | d-glucose 6-phosphate [cytosol] <=> d-glucose 6-phosphate [endoplasmic reticulum] | several | - | Slc37a3 or Slc37a4 | -
GDP cytosol - ER transport | gdp c10h12n5o11p2 [cytosol] <=> GDP [endoplasmic reticulum] | several | - | - | -
intracellular transport | l-glutamate(1-) [cytosol] <=> l-glutamate(1-) [endoplasmic reticulum] | several | - | - | -
glutathione transport via diffusion | reduced glutathione [cytosol] <=> reduced glutathione [endoplasmic reticulum] | several | - | - | -
Prostaglandin-Endoperoxide Synthase | 2 H+ [cytosol] + prostaglandin g1 [cytosol] <=> h2o [endoplasmic reticulum] + prostaglandin h1 [cytosol] | several | - | Ptgs2 or Ptgs1 | -
Carnitine O-Acetyltransferase | CoA + o-octadecanoyl-r-carnitine <=> l-carnitine + stearoyl-coa (n-c18:0coa) | endoplasmic reticulum | - | Crat | -
HMR 2817 | l-carnitine [cytosol] + o-octadecanoyl-r-carnitine [endoplasmic reticulum] <=> l-carnitine [endoplasmic reticulum] + stearoylcarnitine [cytosol] | several | - | LOC100755796 | -
HMR 2821 | l-carnitine [cytosol] + l-oleoylcarnitine [endoplasmic reticulum] <=> l-carnitine [endoplasmic reticulum] + octadecenoyl carnitine [cytosol] | several | - | LOC100755796 | -
HMR_2823 | l-carnitine [cytosol] + Vaccenyl carnitine [endoplasmic reticulum] <=> l-carnitine [endoplasmic reticulum] + Vaccenyl carnitine [cytosol] | several | - | LOC100755796 | -
Carnitine O-Acetyltransferase | CoA + Vaccenyl carnitine <=> cis-vaccenoyl CoA + l-carnitine | endoplasmic reticulum | - | Crat | -
Carnitine O-Acetyltransferase | CoA + l-oleoylcarnitine <=> l-carnitine + octadecenoyl-coa (n-c18:1coa) | endoplasmic reticulum | - | Crat | -
HMR_2837 | l-carnitine [cytosol] + eicosanoylcarnitine [endoplasmic reticulum] <=> l-carnitine [endoplasmic reticulum] + arachidyl carnitine [cytosol] | several | - | LOC100755796 | -
Carnitine O-Acetyltransferase | CoA + eicosanoylcarnitine <=> arachidyl coenzyme a + l-carnitine | endoplasmic reticulum | - | Crat | -
HMR_2839 | l-carnitine [cytosol] + eicosenoylcarnitine(9) [endoplasmic reticulum] <=> l-carnitine [endoplasmic reticulum] + eicosenoylcarnitine(9) [cytosol] | several | - | LOC100755796 | -
Carnitine O-Acetyltransferase | 11-cis-eicosenoyl-coa + l-carnitine <=> CoA + eicosenoylcarnitine(9) | endoplasmic reticulum | - | Crat | -
HMR 2851 | l-carnitine [cytosol] + docosanoylcarnitine [endoplasmic reticulum] <=> l-carnitine [endoplasmic reticulum] + docosanoylcarnitine [cytosol] | several | - | LOC100755796 | -
Carnitine O-Acetyltransferase | CoA + docosanoylcarnitine <=> docosanoyl coenzyme a + l-carnitine | endoplasmic reticulum | - | Crat | -
HMR_2853 | l-carnitine [cytosol] + docosenoylcarnitine [endoplasmic reticulum] <=> l-carnitine [endoplasmic reticulum] + docosenoylcarnitine [cytosol] | several | - | LOC100755796 | -
Carnitine O-Acetyltransferase | Docosenoyl-CoA + l-carnitine <=> CoA + docosenoylcarnitine | endoplasmic reticulum | - | Crat | -
HMR 2857 | l-carnitine [cytosol] + octadecatrienoylcarnitine [endoplasmic reticulum] <=> l-carnitine [endoplasmic reticulum] + octadecatrienoylcarnitine [cytosol] | several | - | LOC100755796 | -
Carnitine O-Acetyltransferase | CoA + octadecatrienoylcarnitine <=> l-carnitine + (9Z,12Z,15Z-Octadecatrienoyl) coenzyme A | endoplasmic reticulum | - | Crat | -
HMR 2861 | l-carnitine [endoplasmic reticulum] + stearidonyl carnitine [cytosol] <=> l-carnitine [cytosol] + 6z,9z,12z,15z-octadecatetraenoylcarnitine [endoplasmic reticulum] | several | - | LOC100755796 | -
HMR_2863 | l-carnitine [endoplasmic reticulum] + eicosatetranoyl carnitine [cytosol] <=> l-carnitine [cytosol] + 8z,11z,14z,17z-eicosatetraenoylcarnitine [endoplasmic reticulum] | several | - | LOC100755796 | -
HMR 2865 | l-carnitine [endoplasmic reticulum] + O-timnodonyl-L-carnitine [cytosol] <=> l-carnitine [cytosol] + O-timnodonyl-L-carnitine [endoplasmic reticulum] | several | - | LOC100755796 | -
HMR_2867 | l-carnitine [endoplasmic reticulum] + clupanodonyl carnitine [cytosol] <=> l-carnitine [cytosol] + clupanodonyl carnitine [endoplasmic reticulum] | several | - | LOC100755796 | -
Carnitine O-Acetyltransferase | clupanodonyl coa + l-carnitine <=> CoA + clupanodonyl carnitine | endoplasmic reticulum | - | Crat | -
HMR_2869 | l-carnitine [cytosol] + docosahexaenoylcarnitine [endoplasmic reticulum] <=> l-carnitine [endoplasmic reticulum] + cervonyl carnitine [cytosol] | several | - | LOC100755796 | -
Carnitine O-Acetyltransferase | stearidonyl coenzyme a + l-carnitine <=> CoA + 6z,9z,12z,15z-octadecatetraenoylcarnitine | endoplasmic reticulum | - | Crat | -
Carnitine O-Acetyltransferase | eicosatetranoyl coenzyme a + l-carnitine <=> CoA + 8z,11z,14z,17z-eicosatetraenoylcarnitine | endoplasmic reticulum | - | Crat | -
Carnitine O-Acetyltransferase | timnodonyl coenzyme a + l-carnitine <=> CoA + O-timnodonyl-L-carnitine | endoplasmic reticulum | - | Crat | -
Carnitine O-Acetyltransferase | cervonyl coenzyme a + l-carnitine <=> CoA + docosahexaenoylcarnitine | endoplasmic reticulum | - | Crat | -
HMR_2875 | l-carnitine [endoplasmic reticulum] + 10z,13z,16z,19z-docosatetraenoylcarnitine [cytosol] <=> l-carnitine [cytosol] + 10z,13z,16z,19z-docosatetraenoylcarnitine [endoplasmic reticulum] | several | - | LOC100755796 | -
Carnitine O-Acetyltransferase | 10z,13z,16z,19z-docosatetraenoyl coenzyme a + l-carnitine <=> CoA + 10z,13z,16z,19z-docosatetraenoylcarnitine | endoplasmic reticulum | - | Crat | -
HMR_2878 | l-carnitine [endoplasmic reticulum] + 12z,15z,18z,21z-tetracosatetraenoylcarnitine [cytosol] <=> l-carnitine [cytosol] + 12z,15z,18z,21z-tetracosatetraenoylcarnitine [endoplasmic reticulum] | several | - | LOC100755796 | -
Carnitine O-Acetyltransferase | all-cis-12,15,18,21-tetracosatetraenoyl-coa + l-carnitine <=> CoA + 12z,15z,18z,21z-tetracosatetraenoylcarnitine | endoplasmic reticulum | - | Crat | -
HMR 2884 | l-carnitine [cytosol] + gamma-linolenoylcarnitine [endoplasmic reticulum] <=> l-carnitine [endoplasmic reticulum] + gamma-linolenyl carnitine [cytosol] | several | - | LOC100755796 | -
Carnitine O-Acetyltransferase | CoA + gamma-linolenoylcarnitine <=> l-carnitine + gamma-linolenoyl-coa | endoplasmic reticulum | - | Crat | -
HMR 2888 | l-carnitine [cytosol] + O-dihomo-gamma-linolenyl-L-carnitine [endoplasmic reticulum] <=> l-carnitine [endoplasmic reticulum] + O-dihomo-gamma-linolenyl-L-carnitine [cytosol] | several | - | LOC100755796 | -
Carnitine O-Acetyltransferase | CoA + O-dihomo-gamma-linolenyl-L-carnitine <=> dihomo-gamma-linolenyl coenzyme a + l-carnitine | endoplasmic reticulum | - | Crat | -
HMR_2900 | l-carnitine [cytosol] + 11z,14z-eicosadienoylcarnitine [endoplasmic reticulum] <=> l-carnitine [endoplasmic reticulum] + 11z,14z-eicosadienoylcarnitine [cytosol] | several | - | LOC100755796 | -
Carnitine O-Acetyltransferase | (11z,14z)-icosadienoyl coenzyme a + l-carnitine <=> CoA + 11z,14z-eicosadienoylcarnitine | endoplasmic reticulum | - | Crat | -
HMR_2904 | l-carnitine [endoplasmic reticulum] + 10z,13z,16z-docosatrienoylcarnitine [cytosol] <=> l-carnitine [cytosol] + 10z,13z,16z-docosatrienoylcarnitine [endoplasmic reticulum] | several | - | LOC100755796 | -
Carnitine O-Acetyltransferase | 10z,13z,16z-docosatrienoyl coenzyme a + l-carnitine <=> CoA + 10z,13z,16z-docosatrienoylcarnitine | endoplasmic reticulum | - | Crat | -
HMR_2910 | l-carnitine [cytosol] + Tetracosanoyl-carnitine [endoplasmic reticulum] <=> l-carnitine [endoplasmic reticulum] + Tetracosanoyl-carnitine [cytosol] | several | - | LOC100755796 | -
Carnitine O-Acetyltransferase | CoA + Tetracosanoyl-carnitine <=> Lignoceroyl coenzyme A + l-carnitine | endoplasmic reticulum | - | Crat | -
HMR_2913 | l-carnitine [endoplasmic reticulum] + nervonyl carnitine; cis-15-tetracosenoyl carnitin 24:1 cis, [cytosol] <=> l-carnitine [cytosol] + 15z-tetracosenoylcarnitine [endoplasmic reticulum] | several | - | LOC100755796 | -
HMR_2916 | l-carnitine [cytosol] + hexacosanoylcarnitine [endoplasmic reticulum] <=> l-carnitine [endoplasmic reticulum] + hexacosanoyl carnitine [cytosol] | several | - | LOC100755796 | -
Carnitine O-Acetyltransferase | nervonyl coenzyme a + l-carnitine <=> CoA + 15z-tetracosenoylcarnitine | endoplasmic reticulum | - | Crat | -
Carnitine O-Acetyltransferase | CoA + hexacosanoylcarnitine <=> hexacosanoyl coa n c260coa c47h82n7o17p3s + l-carnitine | endoplasmic reticulum | - | Crat | -
HMR_2922 | l-carnitine [endoplasmic reticulum] + tetracosapentaenoyl carnitine 3 [cytosol] <=> l-carnitine [cytosol] + 9z,12z,15z,18z,21z-tetracosapentaenoylcarnitine [endoplasmic reticulum] | several | - | LOC100755796 | -
HMR_2925 | l-carnitine [endoplasmic reticulum] + tetracosatetraenoyl carnitine [cytosol] <=> l-carnitine [cytosol] + 9z,12z,15z,18z-tetracosatetraenoylcarnitine [endoplasmic reticulum] | several | - | LOC100755796 | -
HMR_2928 | l-carnitine [endoplasmic reticulum] + tetracosapentaenoyl carnitine 6 [cytosol] <=> l-carnitine [cytosol] + 6z,9z,12z,15z,18z-tetracosapentaenoylcarnitine [endoplasmic reticulum] | several | - | LOC100755796 | -
Carnitine O-Palmitoyltransferase | l-carnitine + tetracosahexaenoyl coenzyme a <=> CoA + 6z,9z,12z,15z,18z,21z-tetracosahexaenoylcarnitine | cytosol | - | Cpt1a or Cpt1c or Cpt1b | -
HMR_2931 | l-carnitine [endoplasmic reticulum] + 6z,9z,12z,15z,18z,21z-tetracosahexaenoylcarnitine [cytosol] <=> l-carnitine [cytosol] + 6z,9z,12z,15z,18z,21z-tetracosahexaenoylcarnitine [endoplasmic reticulum] | several | - | LOC100755796 | -
Carnitine O-Acetyltransferase | tetracosahexaenoyl coenzyme a + l-carnitine <=> CoA + 6z,9z,12z,15z,18z,21z-tetracosahexaenoylcarnitine | endoplasmic reticulum | - | Crat | -
carnitine/acyl carnitine translocase, ER | l-carnitine [cytosol] + o acetylcarnitine c9h17no4 [endoplasmic reticulum] <=> o acetylcarnitine c9h17no4 [cytosol] + l-carnitine [endoplasmic reticulum] | several | - | Slc25a20 | -
Carnitine O-Acetyltransferase | tetracosapentaenoyl coenzyme a, n-3 + l-carnitine <=> CoA + 9z,12z,15z,18z,21z-tetracosapentaenoylcarnitine | endoplasmic reticulum | - | Crat | -
Carnitine O-Acetyltransferase | tetracosatetraenoyl coenzyme a + l-carnitine <=> CoA + 9z,12z,15z,18z-tetracosatetraenoylcarnitine | endoplasmic reticulum | - | Crat | -
Carnitine O-Acetyltransferase | tetracosapentaenoyl coenzyme a, n-6 + l-carnitine <=> CoA + 6z,9z,12z,15z,18z-tetracosapentaenoylcarnitine | endoplasmic reticulum | - | Crat | -
carnitine/acyl carnitine translocase, ER | l-carnitine [cytosol] + Malonylcarnitine [endoplasmic reticulum] <=> l-carnitine [endoplasmic reticulum] + Malonylcarnitine [cytosol] | several | - | - | -
Utilized transport | hexadecanoate (n-c16:0) [cytosol] + l-carnitine [endoplasmic reticulum] <=> l-carnitine [cytosol] + hexadecanoate (n-c16:0) [endoplasmic reticulum] | several | - | - | -
Utilized transport | hexadecenoate (n-c16:1) [cytosol] + l-carnitine [endoplasmic reticulum] <=> l-carnitine [cytosol] + hexadecenoate (n-c16:1) [endoplasmic reticulum] | several | - | - | -
Transport of Protein-linked serine residue (glycosaminoglycan attachment site), Endoplasmic Reticulum | protein-linked serine residue (glycosaminoglycan attachment site) [lysosome] <=> protein-linked serine residue (glycosaminoglycan attachment site) [endoplasmic reticulum] | several | - | - | -
leukotriene intracellular transport | leukotriene a4 cytosol [cytosol] <=> leukotriene a4 cytosol [endoplasmic reticulum] | several | - | - | -
leukotriene intracellular transport | leukotriene d4 er [cytosol] <=> leukotriene d4 er [endoplasmic reticulum] | several | - | - | -
Ammonia Er Transport, Diffusion | ammonium [endoplasmic reticulum] <=> ammonium [cytosol] | several | - | - | -
O2 transport, endoplasmic reticulum | o2 [cytosol] <=> o2 [endoplasmic reticulum] | several | - | - | -
Transport of Lysophosphatidylethanolamine | 2 phosphatidylethanolamine [cytosol] <=> 2 phosphatidylethanolamine [endoplasmic reticulum] | several | - | Fabp1 | -
retinoic acid transport in ER (13-cis) | 13-cis-retinoate [cytosol] => 13-cis-retinoate [endoplasmic reticulum] | several | - | - | -
Fatty Acid Intracellular Transport | rtotal c [cytosol] <=> r total [endoplasmic reticulum] | several | - | - | -
sphingosine-1-phosphate transport | sphingosine 1-phosphate [cytosol] <=> sphingosine 1-phosphate [endoplasmic reticulum] | several | - | Spns1 or Spns2 or Spns3 | -
SameRxns110 | phosphatidylinositol 4,5-bisphosphate [endoplasmic reticulum] <=> phosphatidylinositol 4,5-bisphosphate [cytosol] | several | - | - | -
SameRxns129 | acetate [endoplasmic reticulum] <=> acetate [extracellular space] | several | - | - | -
SameRxns166 | all-trans-retinol [extracellular space] => all-trans-retinol [endoplasmic reticulum] | several | - | - | -
Thromboxane B2 transport | thromboxane-b2 [cytosol] <=> thromboxane b2 [endoplasmic reticulum] | several | - | Slc22a1 or Slc22a2 or Slc22a3 | -
24 trihydroxy cholesterol transport | 7-alpha,24(s)-dihydroxycholesterol [endoplasmic reticulum] <=> 7-alpha,24(s)-dihydroxycholesterol [cytosol] | several | - | - | -
Transport reaction | myo-inositol [cytosol] => myo-inositol [endoplasmic reticulum] | several | - | - | -
Free diffusion | alpha-d-ribose 5-phosphate [cytosol] <=> alpha-d-ribose 5-phosphate [endoplasmic reticulum] | several | - | - | -
Resistance-Nodulation-Cell Division (RND) TCDB:2.A.65.1.1 | bilirubin cytosol [cytosol] + sodium [cytosol] <=> bilirubin cytosol [endoplasmic reticulum] + sodium [endoplasmic reticulum] | several | - | Cp | -
Postulated transport reaction | n-[(r)-pantothenoyl]-l-cysteinate [cytosol] <=> n-[(r)-pantothenoyl]-l-cysteinate [mitochondrion] | several | - | - | -
Transport reaction | linoleic coenzyme a [cytosol] <=> linoleic coenzyme a [endoplasmic reticulum] | several | - | - | -
Utilized transport | phosphate [cytosol] + sodium [cytosol] <=> phosphate [endoplasmic reticulum] + sodium [endoplasmic reticulum] | several | - | - | -
Phytoceramide Transport, Endoplasmatic Reticulum | phytoceramide [cytosol] => phytoceramide [endoplasmic reticulum] | several | - | Mtmr3 | -
Transport of 3-oxo-dihomo-gama-linolenoyl-coa, Endoplasmatic Reticulum | 3-oxo-dihomo-gama-linolenoyl-coa [cytosol] <=> 3-oxo-dihomo-gama-linolenoyl-coa [endoplasmic reticulum] | several | - | - | -
Transport of hexadecanediocacid, endoplasmic reticulum | hexadecanediocacid [cytosol] <=> hexadecanediocacid [endoplasmic reticulum] | several | - | - | -
HMR 9627 | galactosyl glucosyl ceramide [endoplasmic reticulum] <=> galactosyl glucosyl ceramide [cytosol] | several | - | - | -
Phytosphingosine Transport, from Er to Cytosol (Flippase?) | phytosphingosine [endoplasmic reticulum] => phytosphingosine [cytosol] | several | - | - | -
BiGGRxn56 | atp c10h12n5o13p3 [cytosol] + h2o [cytosol] + calcium(2+) [endoplasmic reticulum] <=> H+ [cytosol] + phosphate [cytosol] + adp c10h12n5o10p2 [cytosol] + calcium [cytosol] | several | - | Atp2a2 or Atp2a1 or Atp2c1 or Atp2c2 | -
Calcium ATPase, endoplasmic reticulum | atp c10h12n5o13p3 [cytosol] + h2o [cytosol] + 2 calcium [cytosol] => phosphate [cytosol] + adp c10h12n5o10p2 [cytosol] + H+ [endoplasmic reticulum] + 2 calcium(2+) [endoplasmic reticulum] | several | - | Atp2a3 | -
GDPFuc ER transport via GMP antiport | gdp-l-fucose [cytosol] + gmp(3-) [endoplasmic reticulum] <=> gdp-l-fucose [endoplasmic reticulum] + gmp c10h12n5o8p [cytosol] | several | - | - | -
GMP transport (ER) | gmp c10h12n5o8p [cytosol] <=> gmp(3-) [endoplasmic reticulum] | several | - | - | -
HMR 6385 | udpgalactose [cytosol] + ump c9h11n2o9p [endoplasmic reticulum] => ump c9h11n2o9p [cytosol] + udpgalactose [endoplasmic reticulum] | several | - | Slc35a2 | -
UDPGlcA endoplasmic reticulum transport via UMP antiport | ump c9h11n2o9p [cytosol] + udp-d-glucuronate [endoplasmic reticulum] <=> udp-d-glucuronate [cytosol] + ump c9h11n2o9p [endoplasmic reticulum] | several | - | Slc35d1 | -
UDP-Glc endoplasmic reticulum transport via CMP antiport | udpglucose [cytosol] + ump c9h11n2o9p [endoplasmic reticulum] <=> ump c9h11n2o9p [cytosol] + udpglucose [endoplasmic reticulum] | several | - | - | -
UDP-Xyl endoplasmic reticular transport via CMP antiport | ump c9h11n2o9p [endoplasmic reticulum] + udp-d-xylose [cytosol] <=> ump c9h11n2o9p [cytosol] + udp-d-xylose [endoplasmic reticulum] | several | - | - | -
UDP-GalNAc endoplasmic reticulum transport via CMP antiport | ump c9h11n2o9p [endoplasmic reticulum] + udp-n-acetyl-d-galactosamine [cytosol] <=> ump c9h11n2o9p [cytosol] + udp-n-acetyl-d-galactosamine(2-) [endoplasmic reticulum] | several | - | Slc35d1 | -
Drug/Metabolite Transporter (DMT) TCDB:2.A.7.12.7 | udp-n-acetyl-d-glucosamine [cytosol] + ump c9h11n2o9p [endoplasmic reticulum] => udp-n-acetyl-d-glucosamine [endoplasmic reticulum] + ump c9h11n2o9p [cytosol] | several | - | Slc35a3 | -

Genes: Slc33a1, Slc27a1, Slc27a4, Cd36, Atp2a2, Atp2a1, Atp2c1, Atp2c2, Atp2a3, Cert1, Stard3, Slc37a1, Slc37a4, Slc37a2, Slc37a3, Ptgs2, Ptgs1, LOC100755796, Crat, Cpt1a, Cpt1c, Cpt1b, Slc35a2, Fabp1, Spns1, Spns2, Spns3, Slc22a1, Slc22a2, Slc22a3, Slc35d1, Slc35a3, Cp, Slc25a20, Mtmr3

Subsystem: TRANSPORT, ENDOPLASMIC RETICULAR